One subsystem of Path2Models BMID000000141233, a genome-scale metabolic model of Azobacteroides pseudotrichonymphae genomovar. CFP2: 1 reaction and 1 gene.
The model assigns no subsystems; reactions are grouped by the KEGG pathway of their KEGG reaction, so a group may be only a fragment of its pathway. Arrows are two-way because the pipeline did not curate directions.

- H(+) + GDP-alpha-D-mannose + Dolichyl phosphate <-> Dolichyl phosphate D-mannose + GDP(2-) in the intracellular. GDPmannose:dolichyl-phosphate O-beta-D-mannosyltransferase (EC 2.4.1.83), encoded by CFPG_015.

Subsystem: N-Glycan biosynthesis